One subsystem of AGORA2 Bordetella hinzii OH87 BAL007II, a genome-scale metabolic model of Bordetella hinzii OH87 BAL007II, version 2.01: 9 reactions and 8 genes.

1. Lysine biosynthesis AAA pathway 2/AcetylCoA to Lysine
   N2-Acetyl-L-aminoadipyl-delta-phosphate + NADPH -> N2-Acetyl-L-aminoadipate semialdehyde + NADP+ + phosphate  (cytosol)
   Genes: g.240068.CDS.1018
   MetaNetX MNXR22677

2. N-acetyl-L,L-diaminopimelate deacetylase, EC 3.5.1.47
   H2O + N6-Acetyl-LL-2,6-diaminoheptanedioate <-> LL-2,6-Diaminoheptanedioate + Acetate  (cytosol)
   Genes: g.240068.CDS.4418
   MetaNetX MNXR6536

3. diaminopimelate epimerase, EC 5.1.1.7
   LL-2,6-Diaminoheptanedioate <-> meso-2,6-Diaminoheptanedioate  (cytosol)
   Genes: g.240068.CDS.2606
   MetaNetX MNXR1432

4. diaminopimelate decarboxylase, EC 4.1.1.20
   meso-2,6-Diaminoheptanedioate + H+ -> CO2 + L-lysine  (cytosol)
   Genes: g.240068.CDS.2207
   MetaNetX MNXR1430

5. lysine decarboxylase, EC 4.1.1.18
   H+ + L-lysine -> 1,5-Diaminopentane + CO2  (cytosol)
   Genes: g.240068.CDS.3076
   MetaNetX MNXR3346

6. L-2-Amino-6-oxopimelate conversion to 2,3,4,5-Tetrahydrodipicolinate (spontaneous)
   L-2-Amino-6-oxopimelate -> H2O + H+ + 2,3,4,5-Tetrahydrodipicolinate  (cytosol)
   MetaNetX MNXR15641

7. tetrahydrodipicolinate succinylase, EC 2.3.1.117
   H2O + Succinyl-CoA + 2,3,4,5-Tetrahydrodipicolinate -> CoA + N-Succinyl-2-L-amino-6-oxoheptanedioate  (cytosol)
   Genes: g.240068.CDS.1534 or g.240068.CDS.1534
   MetaNetX MNXR5036

8. succinyldiaminopimelate transaminase, EC 2.6.1.17
   2-Oxoglutarate + N-Succinyl-LL-2,6-diaminoheptanedioate <-> L-glutamate + N-Succinyl-2-L-amino-6-oxoheptanedioate  (cytosol)
   Genes: g.240068.CDS.1953
   MetaNetX MNXR32377

9. succinyl-diaminopimelate desuccinylase, EC 3.5.1.18
   H2O + N-Succinyl-LL-2,6-diaminoheptanedioate -> LL-2,6-Diaminoheptanedioate + Succinate  (cytosol)
   Genes: g.240068.CDS.1053
   MetaNetX MNXR4792

Subsystem: Lysine metabolism